Rectum.out.p_ctg.gfa.seq.fa.len.circular.fa.179 (ParkinsonLab/ChickenGIT_modeling): FOLATE-SYN-GS1
Organism: an organism or community that the file does not name
6 reactions and 1 gene.

1. 5,6,7,8-Tetrahydrofolate:NAD+ oxidoreductase (rxn00684_c0), EC 1.5.1.3, 1.5.1.4
   NAD + Tetrahydrofolate <-> H+ + NADH + Dihydrofolate  (cytosol)
   Genes: Rectum_out_p_ctg_gfa_seq_fa_len_circular_1099545_1100030
   KEGG R00936; MetaNetX MNXR97402

2. 5,6,7,8-Tetrahydrofolate:NADP+ oxidoreductase (rxn00686_c0), EC 1.5.1.3, 1.5.1.4
   NADP + Tetrahydrofolate <-> H+ + NADPH + Dihydrofolate  (cytosol)
   Genes: Rectum_out_p_ctg_gfa_seq_fa_len_circular_1099545_1100030
   KEGG R00939; MetaNetX MNXR97401

3. Dihydrofolate:NAD+ oxidoreductase (rxn01601_c0), EC 1.5.1.3, 1.5.1.4
   NAD + Dihydrofolate <-> H+ + NADH + Folate  (cytosol)
   Genes: Rectum_out_p_ctg_gfa_seq_fa_len_circular_1099545_1100030
   KEGG R02235; MetaNetX MNXR97399

4. Dihydrofolate:NADP+ oxidoreductase (rxn01602_c0), EC 1.5.1.3, 1.5.1.4
   H+ + NADPH + Folate -> NADP + Dihydrofolate  (cytosol)
   Genes: Rectum_out_p_ctg_gfa_seq_fa_len_circular_1099545_1100030
   KEGG R02236; MetaNetX MNXR97400

5. 5,6,7,8-tetrahydrofolate:NADP+ oxidoreductase (rxn12649_c0), EC 1.5.1.3, 1.5.1.4
   2 H+ + 2 NADPH + Folate -> 2 NADP + Tetrahydrofolate  (cytosol)
   Genes: Rectum_out_p_ctg_gfa_seq_fa_len_circular_1099545_1100030
   KEGG R00940; MetaNetX MNXR104810

6. 5,6,7,8-Tetrahydrofolate:NAD+ oxidoreductase (rxn14120_c0), EC 1.5.1.3, 1.5.1.4
   2 H+ + 2 NADH + Folate -> 2 NAD + Tetrahydrofolate  (cytosol)
   Genes: Rectum_out_p_ctg_gfa_seq_fa_len_circular_1099545_1100030
   KEGG R00937; MetaNetX MNXR104809